Alanine, aspartate and glutamate metabolism in an organism or community that the file does not name
Subsystem of blankName (saezlab/metabo-usecases), a genome-scale metabolic model of an organism or community that the file does not name. It holds 41 reactions and 34 genes.

reaction | equation | compartment | EC | gene rule | PMID
2-(Nomega-L-arginino)succinate arginine-lyase (fumarate-forming) | arginine + fumarate ⇌ argininosuccinate | cytosol | 4.3.2.1 | Asl | 11092456, 12055339
(S)-1-pyrroline-5-carboxylate:NAD+ oxidoreductase | 1-pyrroline-5-carboxylate + 2 H2O + NAD+ → glutamate + H+ + NADH | mitochondria | 1.5.1.12 | Aldh4a1 | -
L-glutamate:NAD+ oxidoreductase (deaminating) | AKG + 2 H+ + NADH + NH3 ⇌ glutamate + H2O + NAD+ | mitochondria | 1.4.1.3 | Glud1 | 11254391, 3377777
L-glutamate:NADP+ oxidoreductase (deaminating) | AKG + 2 H+ + NADPH + NH3 ⇌ glutamate + H2O + NADP+ | mitochondria | 1.4.1.3 | Glud1 | 11254391, 3377777
L-Aspartate:2-oxoglutarate aminotransferase | AKG + aspartate ⇌ glutamate + OAA | mitochondria | 2.6.1.1 | Got2 | 3207426, 7499788, 7719646
L-Alanine:2-oxoglutarate aminotransferase | AKG + alanine ⇌ glutamate + pyruvate | mitochondria | 2.6.1.2 | Gpt2 | 15663181, 2088925, 454616
4-aminobutanoate:2-oxoglutarate aminotransferase | 4-aminobutyrate + AKG ⇌ glutamate + succinate semialdehyde | mitochondria | 2.6.1.19 | Abat | -
succinate-semialdehyde:NADP+ oxidoreductase | H2O + NADP+ + succinate semialdehyde → 2 H+ + NADPH + succinate | mitochondria | 1.2.1.16 | Ldha | 4066712, 7814412
succinate-semialdehyde:NAD+ oxidoreductase | H2O + NAD+ + succinate semialdehyde → 2 H+ + NADH + succinate | mitochondria | 1.2.1.24, 1.2.1.16 | Aldh5a1 | 3190233, 656447, 7616245, 7814412
Formation of 4-Hydroxy-Butyrate | H+ + NADH + succinate semialdehyde → NAD+ + 4-Hydroxy-Butyrate | mitochondria | 2.3.1.9 | - | 9553943, 3126356
L-Glutamine:pyruvate aminotransferase | glutamine + pyruvate → 2-oxoglutaramate + alanine | mitochondria | 2.6.1.15, 2.6.1.63 | Aadat or Kyat3 | 12850267, 1296212, 3003500, 4762917, 4797019, 4822504, 5059882
2-oxoglutaramate amidohydrolase | 2-oxoglutaramate + H2O → AKG + H+ + NH3 | mitochondria | 3.5.1.3 | Nit2 | 3003502, 319948, 4436326, 5114531, 894284
3-sulfino-L-alanine:2-oxoglutarate aminotransferase | 3-sulfinoalanine + AKG + H+ → 3-sulfinylpyruvic acid + glutamate | mitochondria | 2.6.1.1, 2.6.1.7 | Got2 | -
L-tyrosine:2-oxoglutarate aminotransferase | AKG + tyrosine → 4-hydroxyphenylpyruvate + glutamate | mitochondria | 2.6.1.5, 2.6.1.57, 2.6.1.1 | Got2 or Tat | -
glutathione:NADP+ oxidoreductase | GSSG + H+ + NADPH → 2 GSH + NADP+ | mitochondria | 1.8.1.7 | Gsr | 10708558, 10781871, 1154381, 12821209, 237922, 3003504, 31912, 4380255, 6170346, 8981046, 9621574
Carbon-dioxide:ammonia ligase (ADP-forming,carbamate-phosphorylating) | 2 ATP + CO2 + H2O + NH3 → 2 ADP + carbamoyl-phosphate + 2 H+ + Pi | mitochondria | 6.3.4.16 | Cps1 | 15897806, 175068, 2893372, 3886433, 4347313, 7248316
MAR08654 | 2 ATP + HCO3- + NH3 → 2 ADP + carbamoyl-phosphate + H+ + Pi | mitochondria | 6.3.4.16 | Cps1 | -
L-glutamine amidohydrolase | glutamine + H2O → glutamate + H+ + NH3 | mitochondria | 3.5.1.2, 3.5.1.38 | Gls | 11015561, 11130979, 17267261, 6704422
glutathione:NADP+ oxidoreductase | GSSG + H+ + NADPH → 2 GSH + NADP+ | cytosol | 1.8.1.7 | Gsr | 10708558, 10781871, 1154381, 12821209, 237922, 3003504, 31912, 4380255, 6170346, 8981046, 9621574
MAR06972 | 5-oxoproline + GSH ⇌ gamma-glutamylglutathione | cytosol | 2.3.2.4 | Ggct | 2570694, 6150932
MAR06968 | CoA + H+ + N-acetyl-L-asparagine ⇌ acetyl-CoA + asparagine | mitochondria | 2.3.1.1 | Nags | 12594532, 12459178
acetyl-CoA:L-aspartate N-acetyltransferase | acetyl-CoA + aspartate → CoA + H+ + N-acetyl-L-aspartate | mitochondria | - | Nat8l | -
L-asparagine amidohydrolase | asparagine + H2O → aspartate + H+ + NH3 | mitochondria | 3.4.19.5 | Aspg or Asrgl1 | -
MAR06969 | H2O + N-acetyl-L-asparagine ⇌ acetate + asparagine | cytosol | 3.5.1.15 | Acy3 or Aspa | 10837925, 8252036
L-asparagine amidohydrolase | asparagine + H2O → aspartate + H+ + NH3 | cytosol | 3.5.1.1, 3.5.1.38 | Aspg or Asrgl1 | 4311065, 4894450
L-Citrulline:L-aspartate ligase (AMP-forming) | aspartate + ATP + citrulline → AMP + argininosuccinate + H+ + PPi | cytosol | 6.3.4.5 | Ass1 | 12055339, 518841, 6194510, 650761, 652976, 7776957
L-Aspartate:2-oxoglutarate aminotransferase | AKG + aspartate ⇌ glutamate + OAA | cytosol | 2.6.1.1 | Got1 or Got1l1 | 3207426, 7499788, 7719646
L-Glutamate:ammonia ligase (ADP-forming) | ATP + glutamate + NH3 → ADP + glutamine + Pi | cytosol | 6.3.1.2 | Glul | 11080211, 1356223, 14583610, 16213501, 7595668, 8838581, 9053810
L-glutamine amidohydrolase | glutamine + H2O → glutamate + H+ + NH3 | cytosol | 3.5.1.2, 3.5.1.38 | Gls2 | 11015561, 11130979, 17267261, 6704422
L-Alanine:2-oxoglutarate aminotransferase | AKG + alanine ⇌ glutamate + pyruvate | cytosol | 2.6.1.2 | Gpt | 15663181, 2088925, 454616
L-glutamate 1-carboxy-lyase (4-aminobutanoate-forming) | glutamate + H+ → 4-aminobutyrate + CO2 | cytosol | 4.1.1.15 | Gad1 or Gad2 | -
MAR06970 | (S)-2-aminobutanoate + AKG ⇌ 2-oxobutyrate + glutamate | cytosol | 2.6.1.2 | Gpt | 6820415
L-Glutamine:pyruvate aminotransferase | glutamine + pyruvate → 2-oxoglutaramate + alanine | cytosol | 2.6.1.15, 2.6.1.63 | Kyat1 | 12850267, 1296212, 3003500, 4762917, 4797019, 4822504, 5059882
2-oxoglutaramate amidohydrolase | 2-oxoglutaramate + H2O → AKG + H+ + NH3 | cytosol | 3.5.1.3 | Nit2 | 3003502, 319948, 4436326, 5114531, 894284
alanine racemase | D-alanine ⇌ alanine | cytosol | - | - | -
L-aspartate:L-glutamine amido-ligase (AMP-forming) | aspartate + ATP + glutamine + H2O → AMP + asparagine + glutamate + H+ + PPi | cytosol | 6.3.5.4 | Asns | 4216348
D-Aspartate:oxygen oxidoreductase (deaminating) | D-aspartate + FAD + H2O → FADH2 + H+ + NH3 + OAA | peroxisome | 1.4.3.1 | Ddo | -
N-Acetyl-L-aspartate amidohydrolase | H2O + N-acetyl-L-aspartate → acetate + aspartate | cytosol | 3.5.1.15 | Acy3 or Aspa | -
MAR20071 | epsilon-(gamma-L-Glutamyl)-L-lysine → 5-oxoproline + lysine | cytosol | 4.3.2.8 | Ggact | -
MAR06971 | (S)-2-aminobutanoate + 5-oxoproline ⇌ gamma-L-glutamyl-L-alpha-aminobutyrate | cytosol | 2.3.2.4 | Ggct | 2570694, 6150932
MAR20072 | epsilon-(gamma-L-Glutamyl)-L-lysine → lysine + 5-oxoproline | nucleus | 4.3.2.8 | Ggact | -

Genes: Glud1, Ass1, Asl, Aldh4a1, Got2, Got1, Got1l1, Aspg, Asrgl1, Gsr, Cps1, Glul, Gls, Gls2, Gpt, Asns, Gpt2, Nit2, Kyat1, Aadat, Kyat3, Ldha, Gad1, Gad2, Abat, Tat, Nags, Acy3, Aspa, Ggct, Ddo, Nat8l, Aldh5a1, Ggact